Cardiolipin Biosynthesis CL(20:4(5Z,8Z,11Z,14Z)/20:4(5Z,8Z,11Z,14Z)/22:5(7Z,10Z,13Z,16Z,19Z)/16:0) (SMP0072137, PW073153)

Organism: Mus musculus
Category: Metabolic

Description
Cardiolipin (CL) is an important component of the inner mitochondrial membrane where it constitutes about 20% of the total lipid composition. It is essential for the optimal function of numerous enzymes that are involved in mitochondrial energy metabolism (Wikipedia). Cardiolipin biosynthesis occurs mainly in the mitochondria, but there also exists an alternative synthesis route for CDP-diacylglycerol that takes place in the endoplasmic reticulum. This second route may supplement this pathway. All membrane-localized enzymes are coloured dark green in the image. First, dihydroxyacetone phosphate (or glycerone phosphate) from glycolysis is used by the cytosolic enzyme glycerol-3-phosphate dehydrogenase [NAD(+)] to synthesize sn-glycerol 3-phosphate. Second, the mitochondrial outer membrane enzyme glycerol-3-phosphate acyltransferase esterifies an acyl-group to the sn-1 position of sn-glycerol 3-phosphate to form 1-acyl-sn-glycerol 3-phosphate (lysophosphatidic acid or LPA). Third, the enzyme 1-acyl-sn-glycerol-3-phosphate acyltransferase converts LPA into phosphatidic acid (PA or 1,2-diacyl-sn-glycerol 3-phosphate) by esterifying an acyl-group to the sn-2 position of the glycerol backbone. PA is then transferred to the inner mitochondrial membrane to continue cardiolipin synthesis. Fourth, magnesium-dependent phosphatidate cytidylyltransferase catalyzes the conversion of PA into CDP-diacylglycerol. Fifth, CDP-diacylglycerol--glycerol-3-phosphate 3-phosphatidyltransferase synthesizes phosphatidylglycerophosphate (PGP). Sixth, phosphatidylglycerophosphatase and protein-tyrosine phosphatase dephosphorylates PGP to form phosphatidylglycerol (PG). Last, cardiolipin synthase catalyzes the synthesis of cardiolipin by transferring a phosphatidyl group from a second CDP-diacylglycerol to PG. It requires a divalent metal cation cofactor.

Reactions
1. NADH + Dihydroxyacetone phosphate + Hydrogen Ion => NAD + Glycerol 3-phosphate; catalyst: Glycerol-3-phosphate dehydrogenase [NAD(+)], cytoplasmic (Gpd1)
2. Arachidonyl-CoA + Glycerol 3-phosphate => Coenzyme A + LPA(20:4(5Z,8Z,11Z,14Z)/0:0); catalyst: Glycerol-3-phosphate acyltransferase 1, mitochondrial (Gpam)
3. LPA(20:4(5Z,8Z,11Z,14Z)/0:0) + Arachidonyl-CoA => Coenzyme A + PA(20:4(5Z,8Z,11Z,14Z)/20:4(5Z,8Z,11Z,14Z)); catalyst: 1-acyl-sn-glycerol-3-phosphate acyltransferase epsilon (Agpat5)
4. Transport: PA(20:4(5Z,8Z,11Z,14Z)/20:4(5Z,8Z,11Z,14Z)) [Mitochondrial Outer Membrane] => PA(20:4(5Z,8Z,11Z,14Z)/20:4(5Z,8Z,11Z,14Z)) [Mitochondrial Inner Membrane]
5. Cytidine triphosphate + PA(20:4(5Z,8Z,11Z,14Z)/20:4(5Z,8Z,11Z,14Z)) => Pyrophosphate + CDP-DG(20:4(5Z,8Z,11Z,14Z)/20:4(5Z,8Z,11Z,14Z)); catalyst: Phosphatidate cytidylyltransferase 2 (Cds2); EC 2.7.7.41
6. CDP-DG(20:4(5Z,8Z,11Z,14Z)/20:4(5Z,8Z,11Z,14Z)) + Glycerol 3-phosphate => Cytidine monophosphate + PGP(20:4(5Z,8Z,11Z,14Z)/20:4(5Z,8Z,11Z,14Z)); catalyst: CDP-diacylglycerol--glycerol-3-phosphate 3-phosphatidyltransferase, mitochondrial (Pgs1); EC 2.7.8.5
7. Water + PGP(20:4(5Z,8Z,11Z,14Z)/20:4(5Z,8Z,11Z,14Z)) => Phosphate + PG(20:4(5Z,8Z,11Z,14Z)/20:4(5Z,8Z,11Z,14Z)); catalyst: Phosphatidylglycerophosphatase and protein-tyrosine phosphatase 1 (Ptpmt1)
8. PG(20:4(5Z,8Z,11Z,14Z)/20:4(5Z,8Z,11Z,14Z)) + CDP-DG(22:5(7Z,10Z,13Z,16Z,19Z)/16:0) => Cytidine monophosphate + CL(20:4(5Z,8Z,11Z,14Z)/20:4(5Z,8Z,11Z,14Z)/22:5(7Z,10Z,13Z,16Z,19Z)/16:0); catalyst: Cardiolipin synthase (CMP-forming) (Crls1)

Linked pathways
Glycolysis via Dihydroxyacetone phosphate

Proteins
Glycerol-3-phosphate acyltransferase 1, mitochondrial (Gpam, Q61586); Phosphatidylglycerophosphatase and protein-tyrosine phosphatase 1 (Ptpmt1, Q66GT5); CDP-diacylglycerol--glycerol-3-phosphate 3-phosphatidyltransferase, mitochondrial (Pgs1, Q8BHF7); Phosphatidate cytidylyltransferase 2 (Cds2, Q99L43); 1-acyl-sn-glycerol-3-phosphate acyltransferase epsilon (Agpat5, Q9D1E8); Cardiolipin synthase (CMP-forming) (Crls1, Q80ZM8); Glycerol-3-phosphate dehydrogenase [NAD(+)], cytoplasmic (Gpd1, P13707)

Metabolites
Arachidonyl-CoA; CDP-DG(20:4(5Z,8Z,11Z,14Z)/20:4(5Z,8Z,11Z,14Z)); CDP-DG(22:5(7Z,10Z,13Z,16Z,19Z)/16:0); CL(20:4(5Z,8Z,11Z,14Z)/20:4(5Z,8Z,11Z,14Z)/22:5(7Z,10Z,13Z,16Z,19Z)/16:0); Coenzyme A; Cytidine monophosphate; Cytidine triphosphate; Dihydroxyacetone phosphate; Glycerol 3-phosphate; Hydrogen Ion; LPA(20:4(5Z,8Z,11Z,14Z)/0:0); NAD; NADH; PA(20:4(5Z,8Z,11Z,14Z)/20:4(5Z,8Z,11Z,14Z)); PG(20:4(5Z,8Z,11Z,14Z)/20:4(5Z,8Z,11Z,14Z)); PGP(20:4(5Z,8Z,11Z,14Z)/20:4(5Z,8Z,11Z,14Z)); Phosphate; Pyrophosphate; Water